glycolysis IV (plant cytosol) in an organism or community that the file does not name
Subsystem of filtered-Reactions.tbl (DriesClose/Validation-PaRMMoSaHN), a genome-scale metabolic model of an organism or community that the file does not name. It holds 35 reactions and 11 genes.

reaction | equation | compartment | EC | gene rule | PMID
2-phospho-D-glycerate hydro-lyase (phosphoenolpyruvate-forming) | 2-Phospho-D-glycerate <=> H2O + Phosphoenolpyruvate | cytosol | 4.2.1.11 | KDHFCO_01500 or KDHFCO_01505 or KDHFCO_03280 | -
ATP:pyruvate 2-O-phosphotransferase | H+ + ADP + Phosphoenolpyruvate => Pyruvate + ATP | cytosol | 2.7.1.40 | KDHFCO_05865 | -
GTP:pyruvate 2-O-phosphotransferase | H+ + Phosphoenolpyruvate + GDP => Pyruvate + GTP | cytosol | 2.7.1.40 | KDHFCO_05865 | -
CTP:pyruvate 2-O-phosphotransferase | H+ + Phosphoenolpyruvate + CDP => Pyruvate + CTP | cytosol | 2.7.1.40 | KDHFCO_05865 | -
CTP:D-fructose-6-phosphate 1-phosphotransferase | CTP + D-fructose-6-phosphate => H+ + CDP + D-fructose-1,6-bisphosphate | cytosol | 2.7.1.11 | KDHFCO_05860 | -
D-fructose-1,6-bisphosphate D-glyceraldehyde-3-phosphate-lyase (glycerone-phosphate-forming) | D-fructose-1,6-bisphosphate <=> Glycerone-phosphate + Glyceraldehyde3-phosphate | cytosol | 4.1.2.13, 4.1.2.7 | KDHFCO_11230 | -
D-glyceraldehyde-3-phosphate aldose-ketose-isomerase | Glyceraldehyde3-phosphate <=> Glycerone-phosphate | cytosol | 5.3.1.1 | KDHFCO_07435 | -
Sedoheptulose 1,7-bisphosphate D-glyceraldehyde-3-phosphate-lyase | Sedoheptulose 1,7-bisphosphate <=> Glycerone-phosphate + D-Erythrose4-phosphate | cytosol | 4.1.2.13, 4.1.2.7 | KDHFCO_11230 | -
D-Fructose 1-phosphate D-glyceraldehyde-3-phosphate-lyase | D-fructose-1-phosphate <=> Glycerone-phosphate + D-Glyceraldehyde | cytosol | 4.1.2.13, 4.1.2.7 | KDHFCO_11230 | -
beta-D-fructose-1,6-bisphosphate D-glyceraldehyde-3-phosphate-lyase (glycerone-phosphate-forming) | 1,6-di-O-phosphonato-beta-D-fructofuranose <=> Glycerone-phosphate + Glyceraldehyde3-phosphate | cytosol | 4.1.2.13, 4.1.2.7 | KDHFCO_11230 | -
D-Glyceraldehyde-3-phosphate:NAD+ oxidoreductase(phosphorylating) | Phosphate + NAD + Glyceraldehyde3-phosphate <=> H+ + NADH + 1,3-Bisphospho-D-glycerate | cytosol | 1.2.1.12 | KDHFCO_02840 or KDHFCO_13210 | -
ATP:3-phospho-D-glycerate 1-phosphotransferase | ATP + 3-Phosphoglycerate <=> ADP + 1,3-Bisphospho-D-glycerate | cytosol | 2.7.2.3 | KDHFCO_01325 | -
CTP:Sedoheptulose 7-phosphate 1-phosphotransferase | CTP + Sedoheptulose7-phosphate => H+ + CDP + Sedoheptulose 1,7-bisphosphate | cytosol | 2.7.1.11 | KDHFCO_05860 | -
CTP:D-Tagatose 6-phosphate 1-phosphotransferase | CTP + D-Tagatose 6-phosphate => H+ + CDP + D-Tagatose 1,6-biphosphate | cytosol | 2.7.1.11 | KDHFCO_05860 | -
CTP:D-fructose-6-phosphate 1-phosphotransferase | CTP + 6-O-phosphonato-beta-D-fructofuranose => H+ + CDP + 1,6-di-O-phosphonato-beta-D-fructofuranose | cytosol | 2.7.1.11 | KDHFCO_05860 | -
UTP:pyruvate 2-O-phosphotransferase | H+ + UDP + Phosphoenolpyruvate => Pyruvate + UTP | cytosol | 2.7.1.40 | KDHFCO_05865 | -
UTP:D-fructose-6-phosphate 1-phosphotransferase | UTP + D-fructose-6-phosphate => H+ + UDP + D-fructose-1,6-bisphosphate | cytosol | 2.7.1.11 | KDHFCO_05860 | -
UTP:Sedoheptulose 7-phosphate 1-phosphotransferase | UTP + Sedoheptulose7-phosphate => H+ + UDP + Sedoheptulose 1,7-bisphosphate | cytosol | 2.7.1.11 | KDHFCO_05860 | -
UTP:D-Tagatose 6-phosphate 1-phosphotransferase | UTP + D-Tagatose 6-phosphate => H+ + UDP + D-Tagatose 1,6-biphosphate | cytosol | 2.7.1.11 | KDHFCO_05860 | -
UTP:D-fructose-6-phosphate 1-phosphotransferase | UTP + 6-O-phosphonato-beta-D-fructofuranose => H+ + UDP + 1,6-di-O-phosphonato-beta-D-fructofuranose | cytosol | 2.7.1.11 | KDHFCO_05860 | -
ITP:pyruvate 2-O-phosphotransferase | H+ + Phosphoenolpyruvate + IDP => Pyruvate + ITP | cytosol | 2.7.1.40 | KDHFCO_05865 | -
ITP:D-fructose-6-phosphate 1-phosphotransferase | ITP + D-fructose-6-phosphate => H+ + IDP + D-fructose-1,6-bisphosphate | cytosol | 2.7.1.11 | KDHFCO_05860 | -
ITP:Sedoheptulose 7-phosphate 1-phosphotransferase | ITP + Sedoheptulose7-phosphate => H+ + IDP + Sedoheptulose 1,7-bisphosphate | cytosol | 2.7.1.11 | KDHFCO_05860 | -
ITP:D-Tagatose 6-phosphate 1-phosphotransferase | ITP + D-Tagatose 6-phosphate => H+ + IDP + D-Tagatose 1,6-biphosphate | cytosol | 2.7.1.11 | KDHFCO_05860 | -
ITP:D-fructose-6-phosphate 1-phosphotransferase | ITP + 6-O-phosphonato-beta-D-fructofuranose => H+ + IDP + 1,6-di-O-phosphonato-beta-D-fructofuranose | cytosol | 2.7.1.11 | KDHFCO_05860 | -
dATP:pyruvate 2-O-phosphotransferase | H+ + Phosphoenolpyruvate + dADP => Pyruvate + dATP | cytosol | 2.7.1.40 | KDHFCO_05865 | -
dGTP:pyruvate 2-O-phosphotransferase | H+ + Phosphoenolpyruvate + dGDP => Pyruvate + dGTP | cytosol | 2.7.1.40 | KDHFCO_05865 | -
NTP:pyruvate O2-phosphotransferase | H+ + Phosphoenolpyruvate + NDP => Pyruvate + NTP | cytosol | 2.7.1.40 | KDHFCO_05865 | -
ATP:D-fructose-6-phosphate 1-phosphotransferase | ATP + D-fructose-6-phosphate => H+ + ADP + D-fructose-1,6-bisphosphate | cytosol | 2.7.1.11 | KDHFCO_05860 | -
diphosphate:D-fructose-6-phosphate 1-phosphotransferase | PPi + D-fructose-6-phosphate => Phosphate + H+ + D-fructose-1,6-bisphosphate | cytosol | 2.7.1.90 | KDHFCO_05860 | -
ATP:Sedoheptulose 7-phosphate 1-phosphotransferase | ATP + Sedoheptulose7-phosphate => H+ + ADP + Sedoheptulose 1,7-bisphosphate | cytosol | 2.7.1.11 | KDHFCO_05860 | -
ATP:D-tagatose-6-phosphate 1-phosphotransferase | ATP + D-Tagatose 6-phosphate => H+ + ADP + D-Tagatose 1,6-biphosphate | cytosol | 2.7.1.11 | KDHFCO_05860 or KDHFCO_08145 | -
3-Phospho-D-erythronate hydro-lyase | 3-Phospho-D-erythronate <=> H2O + Phosphoenol-4-deoxy-3-tetrulosonate | cytosol | 4.2.1.11 | KDHFCO_01500 or KDHFCO_01505 or KDHFCO_03280 | -
diphosphate:beta-D-fructose-6-phosphate 1-phosphotransferase | PPi + 6-O-phosphonato-beta-D-fructofuranose => Phosphate + H+ + 1,6-di-O-phosphonato-beta-D-fructofuranose | cytosol | 2.7.1.90 | KDHFCO_05860 | -
ATP:D-fructose-6-phosphate 1-phosphotransferase | ATP + 6-O-phosphonato-beta-D-fructofuranose => H+ + ADP + 1,6-di-O-phosphonato-beta-D-fructofuranose | cytosol | 2.7.1.11 | KDHFCO_05860 | -